One subsystem of EMBL GEMs bacterium SIT6, a genome-scale metabolic model of bacterium SIT6: 3 reactions and 3 genes.
The model file names no subsystems; reactions are grouped by the subsystem or pathway that their identifiers have in BiGG, VMH, KEGG or MetaCyc, so a group may be only a fragment of its pathway.

reaction | equation | compartment | EC | gene rule | PMID
Adenylate kinase (Inorganic triphosphate) | AMP + Inorganic triphosphate ⇌ ADP + Diphosphate | cytosol | 2.7.4.3 | WP_062349851.1 | -
CMP deaminase | CMP + H+ + H2O → Ammonium + UMP | cytosol | 3.5.4.12 | WP_062355685.1 | -
CTP synthase  NH3 | ATP + Ammonium + UTP → ADP + CTP + 2 H+ + Phosphate | cytosol | 6.3.4.2 | WP_062351494.1 | -

Genes: WP_062349851.1, WP_062355685.1, WP_062351494.1

Subsystem: Nucleotide Metabolism